One subsystem of AGORA2 Helicobacter pylori NQ4228, a genome-scale metabolic model of Helicobacter pylori NQ4228, version 2.01: 10 reactions and 11 genes.
Reactions are grouped by the subsystem they have in other AGORA2 strains.

1. 5-Hydroxyisourate amidohydrolase
   5-Hydroxyisourate + H2O <=> 5-Hydroxy-2-oxo-4-ureido-2,5-dihydro-1H-imidazole-5-carboxylate + H+  (cytoplasm)
   Genes: WP_000406724.1 or DV45_RS07175 or DV45_RS05305 or WP_000924852.1

2. Purine nucleoside:orthophosphate ribosyltransferase
   Nebularine + phosphate <=> Purine + alpha-D-Ribose 1-phosphate  (cytoplasm)
   Genes: WP_000725429.1 or WP_000187712.1

3. Purine-Nucleoside Phosphorylase (Guanosine), EC 2.4.2.1, 2.4.2.15
   Guanosine + phosphate <=> Guanine + alpha-D-Ribose 1-phosphate  (cytoplasm)
   Genes: DV45_RS09000 or WP_000725429.1 or WP_000187712.1 or WP_000404103.1

4. Purine-Nucleoside Phosphorylase (Deoxyguanosine), EC 2.4.2.1, 2.4.2.4
   Deoxyguanosine + phosphate <=> 2-Deoxy-D-ribose 1-phosphate + Guanine  (cytoplasm)
   Genes: DV45_RS09000 or WP_000725429.1 or WP_000187712.1

5. Purine-Nucleoside Phosphorylase (Deoxyadenosine), EC 2.4.2.1
   2-deoxyadenosine + phosphate <=> 2-Deoxy-D-ribose 1-phosphate + Adenine  (cytoplasm)
   Genes: DV45_RS09000 or WP_000187712.1 or WP_000725429.1

6. Purine-Nucleoside Phosphorylase (Deoxyinosine), EC 2.4.2.1, 2.4.2.4
   Deoxyinosine + phosphate <=> 2-Deoxy-D-ribose 1-phosphate + Hypoxanthine  (cytoplasm)
   Genes: DV45_RS09000 or WP_000187712.1 or WP_000725429.1

7. Purine-Nucleoside Phosphorylase (Inosine), EC 2.4.2.1, 2.4.2.15
   Inosine + phosphate <=> Hypoxanthine + alpha-D-Ribose 1-phosphate  (cytoplasm)
   Genes: DV45_RS09000 or WP_000725429.1 or WP_000187712.1 or WP_000404103.1

8. 5-Ureido-4-imidazole carboxylate hydrolase
   5-Ureido-4-imidazole carboxylate + H2O + 2 H+ <=> 4-Amino-5-imidazolecarboxylic acid + CO2 + Ammonium  (cytoplasm)
   Genes: DV45_RS03605 or WP_000827231.1

9. Ureidoglycine aminohydrolase, EC 3.5.3.26
   H2O + Ureidoglycine <=> Ammonium + (-)-Ureidoglycolate  (cytoplasm)
   Genes: WP_000827231.1 or DV45_RS03605

10. Xanthine phosphoribosyltransferase, reversible, EC 2.4.2.22, 2.4.2.8
   Diphosphate + Xanthosine 5-phosphate <=> 5-Phospho-alpha-D-ribose 1-diphosphate + Xanthine  (cytoplasm)
   Genes: DV45_RS07915

Genes: WP_000406724.1, DV45_RS07175, DV45_RS05305, WP_000924852.1, WP_000725429.1, WP_000187712.1, DV45_RS09000, WP_000404103.1, DV45_RS03605, WP_000827231.1, DV45_RS07915

Subsystem: Purine catabolism